One subsystem of AGORA2 Escherichia coli MS 115 1, a genome-scale metabolic model of Escherichia coli MS 115 1, version 2.01: 21 reactions and 25 genes.

1. Lysine biosynthesis AAA pathway 2/AcetylCoA to Lysine
   N2-Acetyl-L-aminoadipyl-delta-phosphate + NADPH => N2-Acetyl-L-aminoadipate semialdehyde + NADP+ + phosphate  (cytosol)
   Genes: HMPREF9540_RS17630 or WP_000799956.1 or WP_001289165.1

2. N2-(D-1-carboxylethyl)-L-lysine:NADP+ oxidoreductase (L-lysine-forming)
   H2O + Lysopine + NADP+ <=> H+ + L-lysine + NADPH + Pyruvate  (cytosol)
   Genes: WP_001295331.1 or HMPREF9540_RS13615

3. Lysine 2,3-aminomutase (EC 5.4.3.2)
   L-lysine <=> (3S)-3,6-Diaminohexanoate  (cytosol)
   Genes: HMPREF9540_RS02870

4. lysine decarboxylase, EC 4.1.1.18
   H+ + L-lysine => 1,5-Diaminopentane + CO2  (cytosol)
   Genes: (WP_000978649.1 or WP_001300904.1) or HMPREF9540_RS02695 or HMPREF9540_RS05785

5. Cadaverine aminotranferase
   1,5-Diaminopentane + 2-Oxoglutarate => L-glutamate + H2O + H+ + Piperideine  (cytosol)

6. 5-aminopentanoate:2-oxoglutarate aminotransferase, EC 2.6.1.48
   5-Aminopentanoate + 2-Oxoglutarate <=> L-glutamate + 5-Oxopentanoate  (cytosol)

7. succinyldiaminopimelate transaminase, EC 2.6.1.17
   2-Oxoglutarate + N-Succinyl-LL-2,6-diaminoheptanedioate <=> L-glutamate + N-Succinyl-2-L-amino-6-oxoheptanedioate  (cytosol)
   Genes: 749537.3.2956_8.peg

8. glutarate-semialdehyde:NAD+ oxidoreductase, EC 1.2.1.20
   H2O + NAD+ + 5-Oxopentanoate <=> Glutarate + 2 H+ + NADH  (cytosol)

9. glutaryl-CoA synthetase, EC 6.2.1.6
   ATP + CoA + Glutarate => ADP + glutaryl-CoA(5-) + phosphate  (cytosol)

10. Piperideine dehydrogenase, EC 1.5.1
   2 H2O + NAD+ + Piperideine => 5-Aminopentanoate + H+ + NADH  (cytosol)

11. Lysine racemase
   L-lysine <=> D-lysine  (cytosol)
   Genes: HMPREF9540_RS12490 or HMPREF9540_RS07030

12. D-2,6-Diaminohexanoic acid 5,6-aminomutase
   D-lysine <=> 2,5-Diaminohexanoate  (cytosol)
   Genes: WP_000045305.1

13. 4-hydroxy-tetrahydrodipicolinate synthase
   L-Aspartate 4-semialdehyde + Pyruvate <=> 4-hydroxy-tetrahydrodipicolinate + H2O + H+  (cytosol)
   Genes: 749537.3.2045.peg or 749537.3.4778.peg

14. 4-hydroxy-tetrahydrodipicolinate reductase
   4-hydroxy-tetrahydrodipicolinate + H+ + NADH <=> H2O + NAD+ + 2,3,4,5-Tetrahydrodipicolinate  (cytosol)
   Genes: 749537.3.3118.peg

15. tetrahydrodipicolinate succinylase, EC 2.3.1.117
   H2O + Succinyl-CoA + 2,3,4,5-Tetrahydrodipicolinate => CoA + N-Succinyl-2-L-amino-6-oxoheptanedioate  (cytosol)
   Genes: 749537.3.3269.peg

16. N-acetyl-L,L-diaminopimelate deacetylase, EC 3.5.1.47
   H2O + N6-Acetyl-LL-2,6-diaminoheptanedioate <=> LL-2,6-Diaminoheptanedioate + Acetate  (cytosol)
   Genes: 749537.3.4840_17.peg

17. diaminopimelate epimerase, EC 5.1.1.7
   LL-2,6-Diaminoheptanedioate <=> meso-2,6-Diaminoheptanedioate  (cytosol)
   Genes: WP_001160654.1 or HMPREF9540_RS00230

18. diaminopimelate decarboxylase, EC 4.1.1.20
   meso-2,6-Diaminoheptanedioate + H+ => CO2 + L-lysine  (cytosol)
   Genes: 749537.3.1605_22.peg or 749537.3.2441_21.peg

19. HMR 6975, EC 2.1.1.43
   S-Adenosyl-L-methionine + Peptidyl-L-lysine => Protein N6-Methyl-L-Lysine + S-Adenosyl-L-homocysteine  (cytosol)
   Genes: HMPREF9540_RS11960

20. S-Adenosyl-L-Methionine:Cytochrome-C-L-Lysine N6-Methyltransferase, EC 2.1.1.43
   Protein N6-Methyl-L-Lysine + S-Adenosyl-L-methionine => Protein N6,N6-dimethyl-L-lysine + S-Adenosyl-L-homocysteine  (cytosol)
   Genes: HMPREF9540_RS11960

21. succinyl-diaminopimelate desuccinylase, EC 3.5.1.18
   H2O + N-Succinyl-LL-2,6-diaminoheptanedioate => LL-2,6-Diaminoheptanedioate + Succinate  (cytosol)
   Genes: 749537.3.4770.peg

Subsystem: Lysine metabolism